A KEGG organism pathway
Organism: Bacillus sp. FJAT-18017 (Prokaryotes > Bacteria > Bacilli > Bacillus)
Projected from a reference pathway through KEGG orthologs, so not all of it need apply to this organism.
Only part of this genome's gene assignments is listed here.

## Reactions
  Succinate + Quinone => Fumarate + Hydroquinone. Quinone + Succinate <=> Hydroquinone + Fumarate (R02164, EC 1.3.5.1). Catalysed by succinate dehydrogenase flavoprotein subunit: sdhA (AM500_08190); succinate dehydrogenase iron-sulfur subunit: sdhB (AM500_08195).
  Ubiquinone + NADH + H+ => Ubiquinol + NAD+. Ubiquinone + NADH + H+ + 4 H+ <=> Ubiquinol + NAD+ + 4 H+ (R11945, EC 7.1.1.2). Catalysed by NADH-quinone oxidoreductase subunit C: AM500_02065; NADH-quinone oxidoreductase subunit J: AM500_02085; NADH-quinone oxidoreductase subunit M: AM500_02100.

## Other genes on the map
  AM500_02000: ATP synthase subunit A [K02108]
  AM500_02015: ATP synthase F0F1 subunit delta [K02113]
  AM500_02035: ATP synthase F0F1 subunit epsilon [K02114]
  AM500_02025: ATP synthase F0F1 subunit gamma [K02115]
  AM500_02835: pyrophosphatase [K06019; EC 3.6.1.1]

Name of this pathway: Oxidative phosphorylation - Bacillus sp. FJAT-18017
KEGG pathway bacf00190
Class: Metabolism > Energy metabolism

## Modules complete in this genome
  F-type ATPase, prokaryotes and chloroplasts (M00157)
